Pseudomonas_aeruginosa_W70332_SEED_model (liaochen1988/Source_code_for_Pseudomonas_Metabolomics_Paper): Terpenoid backbone biosynthesis
Organism: Pseudomonas aeruginosa
13 reactions and 8 genes.
The model file names no subsystems; reactions are grouped by the subsystem or pathway that their identifiers have in BiGG, VMH, KEGG or MetaCyc, so a group may be only a fragment of its pathway.

1. dimethyallyl diphosphate:NADP+ oxidoreductase (rxn04996_c0), EC 1.17.1.2
   NADPH + H+ + 1-Hydroxy-2-methyl-2-butenyl 4-diphosphate → H2O + NADP + DMAPP  (cytosol_0)
   Genes: fig|287.6630.peg.5261

2. Dimethylallyl-diphosphate:isopentenyl-diphosphate (rxn01213_c0), EC 2.5.1.1
   Isopentenyldiphosphate + DMAPP → PPi + H+ + Geranyldiphosphate  (cytosol_0)
   Genes: unknown genes and fig|287.6630.peg.957

3. Geranyl-diphosphate:isopentenyl-diphosphate geranyltrans-transferase (rxn01466_c0), EC 2.5.1.10
   Isopentenyldiphosphate + Geranyldiphosphate → PPi + H+ + Farnesyldiphosphate  (cytosol_0)
   Genes: unknown genes and fig|287.6630.peg.957 and unknown gene) or fig|287.6630.peg.957

4. Undecaprenyl diphosphate synthase (rxn09345_c0), EC 2.5.1.31
   8 Isopentenyldiphosphate + Farnesyldiphosphate ⇌ 8 PPi + 8 H+ + Bactoprenyl diphosphate  (cytosol_0)
   Genes: fig|287.6630.peg.1369

5. 2E 6E farnesyl diphosphate isopentenyl diphosphate farnesyltranstransferase adding 3 isopentenyl units (rxn13477_c0), EC 2.5.1.83
   Farnesyldiphosphate + 3 Isopentenyldiphosphate → 3 H+ + 3 PPi + all-trans-Hexaprenyl diphosphate  (cytosol_0)
   Genes: unknown gene

6. 1-Deoxy-D-xylulose-5-phosphate isomeroreductase (rxn03958_c0), EC 1.1.1.267
   NADP + 2-C-methyl-D-erythritol4-phosphate ⇌ NADPH + H+ + 1-deoxy-D-xylulose5-phosphate  (cytosol_0)
   Genes: fig|287.6630.peg.1371

7. 1-hydroxy-2-methyl-2-(E)-butenyl 4-diphosphate reductase (dmpp) (rxn08352_c0), EC 1.17.1.2
   NADH + H+ + 1-Hydroxy-2-methyl-2-butenyl 4-diphosphate → H2O + NAD + DMAPP  (cytosol_0)
   Genes: fig|287.6630.peg.5261

8. ATP:(R)-mevalonate 5-phosphotransferase (rxn01607_c0), EC 2.7.1.36
   ATP + Mevalonic acid ⇌ ADP + H+ + 5-phosphomevalonate  (cytosol_0)
   Genes: fig|287.6630.peg.3010

9. isopentenyl diphosphate NAD oxidoreductase (rxn08756_c0), EC 1.17.1.2
   NADH + H+ + 1-Hydroxy-2-methyl-2-butenyl 4-diphosphate → H2O + NAD + Isopentenyldiphosphate  (cytosol_0)
   Genes: fig|287.6630.peg.5261

10. CTP: 2-C-Methyl-D-erythritol 4-phosphate cytidylyltransferase (rxn03907_c0), EC 2.7.7.60
   CTP + 2-C-methyl-D-erythritol4-phosphate ⇌ PPi + 4--cytidine5-diphospho-2-C-methyl-D-erythritol  (cytosol_0)
   Genes: fig|287.6630.peg.1388

11. ATP 4 Cytidine 5 diphospho 2 C methyl D erythritol 2 phosphotransferase (rxn03908_c0), EC 2.7.1.148
   ATP + 4--cytidine5-diphospho-2-C-methyl-D-erythritol ⇌ ADP + H+ + 2-phospho-4--cytidine5-diphospho-2-C-methyl-D-erythritol  (cytosol_0)
   Genes: fig|287.6630.peg.5383

12. 2 Phospho 4 cytidine 5 diphospho 2 C methyl D erythritol CMP lyase cyclizing (rxn03910_c0), EC 4.6.1.12
   2-phospho-4--cytidine5-diphospho-2-C-methyl-D-erythritol ⇌ CMP + 2-C-methyl-D-erythritol2-4-cyclodiphosphate  (cytosol_0)
   Genes: fig|287.6630.peg.1394

13. isopentenyl-diphosphate:NAD(P)+ oxidoreductase (rxn04113_c0), EC 1.17.1.2
   NADPH + H+ + 1-Hydroxy-2-methyl-2-butenyl 4-diphosphate → H2O + NADP + Isopentenyldiphosphate  (cytosol_0)
   Genes: fig|287.6630.peg.5261